Alanine and aspartate metabolism in Bacillus cereus F
Subsystem of AGORA2 Bacillus cereus F, a genome-scale metabolic model of Bacillus cereus F, version 2.01. It holds 15 reactions and 34 genes.

- L-alanine + H2O + NAD+ <-> H+ + NADH + Ammonium + Pyruvate in the cytosol. Alanine dehydrogenase (EC 1.4.1.1), encoded by MW1_RS02895 or MW1_RS23165 or WP_016718657.1 or WP_001219742.1.
- 2-methyl-3-oxopropanoate + L-alanine <-> (S)-3-aminoisobutyric acid + Pyruvate in the cytosol. ala-L[c]:3-oxopropanoate aminotransferase (EC 2.6.1.18), encoded by WP_049112924.1 or WP_000648394.1.
- L-alanine <-> D-alanine in the cytosol. Alanine Racemase (EC 5.1.1.1), encoded by (MW1_RS01230 or MW1_RS10425 or WP_016716300.1 or WP_011040256.1) or WP_000864407.1.
- 2 D-alanine + ATP -> ADP + D-Alanyl-D-alanine + H+ + phosphate in the cytosol. D-alanine--D-alanine ligase (EC 6.3.2.4), no gene assigned.
- D-alanine + FAD + H2O -> FADH2 + Ammonium + Pyruvate in the cytosol. D-Amino acid dehydrogenase (EC 1.4.99.1), encoded by MW1_RS13140.
- 4-hydroxy-2-oxoglutarate(2-) + D-aspartate <-> erythro-4-hydroxy-L-glutamate(1-) + Oxaloacetate in the cytosol. D-Aspartate:2-oxoglutarate aminotransferase, encoded by WP_000648394.1 or WP_049112924.1.
- 2-Oxoglutarate + L-aspartate <-> L-glutamate + Oxaloacetate in the cytosol. Aspartate Transaminase (EC 2.6.1.1), encoded by MW1_RS08075 or MW1_RS18165 or WP_016717027.1 or MW1_RS09970 or MW1_RS14785.
- D-aspartate + H2O + O2 -> Hydrogen peroxide + Ammonium + Oxaloacetate in the cytosol. D-Aspartate Oxidase, encoded by WP_016717712.1.
- N-acetyl-L-aspartate(2-) + H2O -> Acetate + L-aspartate in the cytosol. N-Acetyl-L-Aspartate Amidohydrolase (EC 3.5.1.15), encoded by MW1_RS11140 or MW1_RS00055.
- L-aspartate + ATP + L-citrulline -> AMP + N(omega)-(L-Arginino)succinate + H+ + Diphosphate in the cytosol. Argininosuccinate Synthase (EC 6.3.4.5), encoded by WP_000412314.1 or MW1_RS23200.
- N(omega)-(L-Arginino)succinate <-> L-arginine + Fumarate in the cytosol. Argininosuccinate Lyase (EC 4.3.2.1), encoded by WP_016718661.1 or MW1_RS23195 or MW1_RS17145 or WP_016718194.1.
- L-aspartate + ATP + Ammonium -> AMP + L-asparagine + H+ + Diphosphate in the cytosol. asparagine synthetase (EC 6.3.1.1), encoded by MW1_RS09130.
- L-asparagine + H2O -> L-aspartate + Ammonium in the cytosol. L-Asparagine Amidohydrolase / Cyanoamino Acid Metabolism / Nitrogen Metabolism Ec:3.5.1.1 Ec:3.5.1.38, encoded by WP_001992700.1 or MW1_RS07820.
- L-aspartate + ATP + Ammonium -> ADP + L-asparagine + H+ + phosphate in the cytosol. L Aspartate ammonia ligase ADP forming, irreversible, encoded by WP_000287878.1.
- L-aspartate -> Fumarate + Ammonium in the cytosol. L-aspartase (EC 4.3.1.1), encoded by WP_000562153.1 or MW1_RS02975 or MW1_RS09085 or WP_016717130.1.